Lysine metabolism in Helicobacter pylori HLJHP256
Subsystem of AGORA2 Helicobacter pylori HLJHP256, a genome-scale metabolic model of Helicobacter pylori HLJHP256, version 2.01. It holds 13 reactions and 18 genes.
Reactions are grouped by the subsystem they have in other AGORA2 strains.

- N2-Acetyl-L-aminoadipyl-delta-phosphate + NADPH => N2-Acetyl-L-aminoadipate semialdehyde + NADP+ + phosphate in the cytoplasm. Lysine biosynthesis AAA pathway 2/AcetylCoA to Lysine, encoded by B441_RS0105660 or WP_017281886.1.
- H2O + Lysopine + NADP+ <=> H+ + L-lysine + NADPH + Pyruvate in the cytoplasm. N2-(D-1-carboxylethyl)-L-lysine:NADP+ oxidoreductase (L-lysine-forming), encoded by WP_017281917.1 or B441_RS0105845.
- H+ + L-lysine => 1,5-Diaminopentane + CO2 in the cytoplasm. lysine decarboxylase (EC 4.1.1.18), encoded by B441_RS0106505 or speA.
- L-Aspartate 4-semialdehyde + Pyruvate <=> 4-hydroxy-tetrahydrodipicolinate + H2O + H+ in the cytoplasm. 4-hydroxy-tetrahydrodipicolinate synthase, encoded by 1214221.3.237.peg.
- 4-hydroxy-tetrahydrodipicolinate + H+ + NADH <=> H2O + NAD+ + 2,3,4,5-Tetrahydrodipicolinate in the cytoplasm. 4-hydroxy-tetrahydrodipicolinate reductase, encoded by 1214221.3.182.peg.
- H2O + Succinyl-CoA + 2,3,4,5-Tetrahydrodipicolinate => CoA + N-Succinyl-2-L-amino-6-oxoheptanedioate in the cytoplasm. tetrahydrodipicolinate succinylase (EC 2.3.1.117), encoded by 1214221.3.62.peg.
- 2-Oxoglutarate + N-Succinyl-LL-2,6-diaminoheptanedioate <=> L-glutamate + N-Succinyl-2-L-amino-6-oxoheptanedioate in the cytoplasm. succinyldiaminopimelate transaminase (EC 2.6.1.17), encoded by 1214221.3.64_9.peg.
- H2O + NAD+ + L-saccharopinate(1-) <=> L-allysine + L-glutamate + H+ + NADH in the cytoplasm. N6-(L-1,3-Dicarboxypropyl)-L-lysine:NAD+ oxidoreductase, encoded by WP_017281694.1.
- H2O + N6-Acetyl-LL-2,6-diaminoheptanedioate <=> LL-2,6-Diaminoheptanedioate + Acetate in the cytoplasm. N-acetyl-L,L-diaminopimelate deacetylase (EC 3.5.1.47), encoded by 1214221.3.123_17.peg.
- LL-2,6-Diaminoheptanedioate <=> meso-2,6-Diaminoheptanedioate in the cytoplasm. diaminopimelate epimerase (EC 5.1.1.7), encoded by B441_RS0100775 or WP_017281208.1.
- meso-2,6-Diaminoheptanedioate + H+ => CO2 + L-lysine in the cytoplasm. diaminopimelate decarboxylase (EC 4.1.1.20), encoded by 1214221.3.241_21.peg or 1214221.3.767_21.peg.
- H2O + N-Succinyl-LL-2,6-diaminoheptanedioate => LL-2,6-Diaminoheptanedioate + Succinate in the cytoplasm. succinyl-diaminopimelate desuccinylase (EC 3.5.1.18), encoded by 1214221.3.464.peg.
- 2-oxoadipate(2-) + NAD+ + Ammonium <=> 2-aminomuconate(2-) + H2O + H+ + NADH in the cytoplasm. rxn01421, encoded by WP_017281566.1.